Cardiolipin Biosynthesis CL(i-15:0/18:0/i-19:0/a-25:0) (SMP0240458, PW242208)

Organism: Homo sapiens
Category: Metabolite Pathway / Metabolic

Description
Cardiolipin (CL) is an important component of the inner mitochondrial membrane where it constitutes about 20% of the total lipid composition. It is essential for the optimal function of numerous enzymes that are involved in mitochondrial energy metabolism (Wikipedia). Cardiolipin biosynthesis occurs mainly in the mitochondria, but there also exists an alternative synthesis route for CDP-diacylglycerol that takes place in the endoplasmic reticulum. This second route may supplement this pathway. All membrane-localized enzymes are coloured dark green in the image. First, dihydroxyacetone phosphate (or glycerone phosphate) from glycolysis is used by the cytosolic enzyme glycerol-3-phosphate dehydrogenase [NAD(+)] to synthesize sn-glycerol 3-phosphate. Second, the mitochondrial outer membrane enzyme glycerol-3-phosphate acyltransferase esterifies an acyl-group to the sn-1 position of sn-glycerol 3-phosphate to form 1-acyl-sn-glycerol 3-phosphate (lysophosphatidic acid or LPA). Third, the enzyme 1-acyl-sn-glycerol-3-phosphate acyltransferase converts LPA into phosphatidic acid (PA or 1,2-diacyl-sn-glycerol 3-phosphate) by esterifying an acyl-group to the sn-2 position of the glycerol backbone. PA is then transferred to the inner mitochondrial membrane to continue cardiolipin synthesis. Fourth, magnesium-dependent phosphatidate cytidylyltransferase catalyzes the conversion of PA into CDP-diacylglycerol. Fifth, CDP-diacylglycerol--glycerol-3-phosphate 3-phosphatidyltransferase synthesizes phosphatidylglycerophosphate (PGP). Sixth, phosphatidylglycerophosphatase and protein-tyrosine phosphatase dephosphorylates PGP to form phosphatidylglycerol (PG). Last, cardiolipin synthase catalyzes the synthesis of cardiolipin by transferring a phosphatidyl group from a second CDP-diacylglycerol to PG. It requires a divalent metal cation cofactor.

Proteins
Glycerol-3-phosphate dehydrogenase [NAD(+)], cytoplasmic (GPD1, P21695); 1-Acyl-sn-glycerol-3-phosphate acyltransferase epsilon (AGPAT5, Q9NUQ2); Phosphatidate cytidylyltransferase 2 (CDS2, O95674); CDP-diacylglycerol--glycerol-3-phosphate 3-phosphatidyltransferase, mitochondrial (PGS1, Q32NB8); Phosphatidylglycerophosphatase and protein-tyrosine phosphatase 1 (PTPMT1, Q8WUK0); Cardiolipin synthase (CRLS1, Q9UJA2); Glycerol-3-phosphate acyltransferase

Genes in the diagram
GPAM

Metabolites
CDP-DG(i-19:0/a-25:0); Coenzyme A; Cytidine monophosphate; Cytidine triphosphate; Dihydroxyacetone phosphate; Glycerol 3-phosphate; Hydrogen Ion; Isopentadecanoyl-CoA; LysoPA(i-15:0/0:0); NAD; NADH; PA(i-15:0/18:0); PG(16:0/16:0); Phosphate; Pyrophosphate; Stearoyl-CoA; Water

Reactions among these elements
1. Dihydroxyacetone phosphate + NADH => Glycerol 3-phosphate + NAD; catalyst: Glycerol-3-phosphate dehydrogenase [NAD(+)], cytoplasmic (GPD1)
2. Isopentadecanoyl-CoA + Glycerol 3-phosphate => Coenzyme A + LysoPA(i-15:0/0:0); catalyst: Glycerol-3-phosphate acyltransferase

References
PMID 16678169, PMID 21173190, PMID 22409430, PMID 16460752, PMID 24549054, PMID 7772607, PMID 14702039, PMID 17974005